Tyrosine, Tryptophan, and Phenylalanine Metabolism in Escherichia coli
Subsystem of Escherichia coli str. K-12 substr. MG1655 (cgj-tang/MAMBO_MCMC_run), a genome-scale metabolic model of Escherichia coli. It holds 18 reactions and 22 genes.
The model file names no subsystems; reactions are grouped by the subsystem or pathway that their identifiers have in BiGG, VMH, KEGG or MetaCyc, so a group may be only a fragment of its pathway.

1. 3-deoxy-D-arabino-heptulosonate 7-phosphate synthetase (DDPA), EC 4.1.2.15
   D-Erythrose 4-phosphate + H2O + Phosphoenolpyruvate → 2-Dehydro-3-deoxy-D-arabino-heptonate 7-phosphate + phosphate  (cytosol)
   Genes: 0000000.0.peg.1775 or 0000000.0.peg.2699 or 0000000.0.peg.779

2. 3-dehydroquinate synthase (DHQS), EC 4.2.3.4
   2-Dehydro-3-deoxy-D-arabino-heptonate 7-phosphate → 3-Dehydroquinate + phosphate  (cytosol)
   Genes: 0000000.0.peg.3482

3. 3-dehydroquinate dehydratase, irreversible (DHQTi), EC 4.2.1.10
   3-Dehydroquinate → 3-Dehydroshikimate + H2O  (cytosol)
   Genes: 0000000.0.peg.1764

4. shikimate dehydrogenase (SHK3Dr), EC 1.1.1.25
   3-Dehydroshikimate + H+ + NADPH ⇌ NADP+ + Shikimate  (cytosol)
   Genes: 0000000.0.peg.1763 or 0000000.0.peg.3375

5. shikimate kinase (SHKK), EC 2.7.1.71
   ATP + Shikimate → ADP + H+ + Shikimate 5-phosphate  (cytosol)
   Genes: 511145.12.peg.3483 or 511145.12.peg.400

6. 3-phosphoshikimate 1-carboxyvinyltransferase (PSCVT), EC 2.5.1.19
   Phosphoenolpyruvate + Shikimate 5-phosphate ⇌ 5-O-(1-Carboxyvinyl)-3-phosphoshikimate + phosphate  (cytosol)
   Genes: 511145.12.peg.939

7. chorismate synthase (CHORS), EC 4.2.3.5
   5-O-(1-Carboxyvinyl)-3-phosphoshikimate → chorismate + phosphate  (cytosol)
   Genes: 511145.12.peg.2425

8. anthranilate synthase (ANS), EC 4.1.3.27
   chorismate + L-glutamine → anthranilate + L-glutamate(1-) + H+ + pyruvate  (cytosol)
   Genes: 511145.12.peg.1313 and 511145.12.peg.1314

9. anthranilate phosphoribosyltransferase (ANPRT), EC 2.4.2.18
   anthranilate + 5-Phospho-alpha-D-ribose 1-diphosphate → Diphosphate + N-(5-Phospho-D-ribosyl)anthranilate  (cytosol)
   Genes: 511145.12.peg.1313

10. phenylalanine transaminase (PHETA1), EC 2.6.1.58
   2-Oxoglutarate + L-phenylalanine ⇌ L-glutamate(1-) + keto-phenylpyruvate  (cytosol)
   Genes: 0000000.0.peg.2098 or 0000000.0.peg.4173

11. tyrosine transaminase (TYRTA), EC 2.6.1.5
   2-Oxoglutarate + L-tyrosine ⇌ 3-(4-hydroxyphenyl)pyruvate + L-glutamate(1-)  (cytosol)
   Genes: 0000000.0.peg.2098 or 0000000.0.peg.4173

12. Tryptophanase (L-tryptophan) (TRPAS2), EC 4.1.99.1
   H2O + L-tryptophan ⇌ Indole + Ammonium + pyruvate  (cytosol)
   Genes: 0000000.0.peg.3831

13. chorismate mutase (CHORM), EC 5.4.99.5
   chorismate → Prephenate  (cytosol)
   Genes: 511145.12.peg.2697 or 511145.12.peg.2698

14. prephenate dehydrogenase (PPND), EC 1.3.1.12
   NAD+ + Prephenate → 3-(4-hydroxyphenyl)pyruvate + CO2 + NADH  (cytosol)
   Genes: 511145.12.peg.2698

15. PrephenateNADP+ oxidoreductase(decarboxylating) (PPND2), EC 1.3.1.13
   NADP+ + Prephenate → 3-(4-hydroxyphenyl)pyruvate + CO2 + NADPH  (cytosol)
   Genes: 0000000.0.peg.2698

16. prephenate dehydratase (PPNDH), EC 4.2.1.51
   H+ + Prephenate → CO2 + H2O + keto-phenylpyruvate  (cytosol)
   Genes: 511145.12.peg.2697

17. indole-3-glycerol-phosphate synthase (IGPS), EC 4.1.1.48
   1-(2-Carboxyphenylamino)-1-deoxy-D-ribulose 5-phosphate + H+ → C-(3-Indolyl)-glycerol 3-phosphate + CO2 + H2O  (cytosol)
   Genes: 511145.12.peg.1312

18. tryptophan synthase (indoleglycerol phosphate) (TRPS1), EC 4.2.1.20
   C-(3-Indolyl)-glycerol 3-phosphate + L-serine → Glyceraldehyde 3-phosphate + H2O + L-tryptophan  (cytosol)
   Genes: 511145.12.peg.1310 and 511145.12.peg.1311